KBase model GCF_001050115.1: Butanoate metabolism
Organism: Bacillus smithii
4 reactions and 10 genes.
The model file names no subsystems; reactions are grouped by the subsystem or pathway that their identifiers have in BiGG, VMH, KEGG or MetaCyc, so a group may be only a fragment of its pathway.

1. (R,R)-Butane-2,3-diol:NAD+ oxidoreductase (rxn02112_c0), EC 1.1.1.4
   NAD + BDOH ⇌ NADH + H+ + ACTN  (cytosol)
   Genes: BSM4216_RS04740
   KEGG R02946

2. rxn02527 (rxn02527_c0), EC 1.1.1.-
   NADH + H+ + Butanal ⇌ NAD + n-Butanol  (cytosol)
   Genes: BSM4216_RS12470
   KEGG R03544

3. (R)-Malate:NAD+ oxidoreductase (decarboxylating) (rxn00160_c0), EC 1.1.1.83
   NAD + D-Malate → NADH + CO2 + Pyruvate  (cytosol)
   Genes: BSM4216_RS13580
   KEGG R00215

4. Acetoacetate:CoA ligase (AMP-forming) (rxn00988_c0), EC 6.2.1.16
   ATP + CoA + Acetoacetate → PPi + AMP + H+ + Acetoacetyl-CoA  (cytosol)
   Genes: BSM4216_RS06885 and BSM4216_RS11520 and BSM4216_RS12925 and BSM4216_RS01705 and BSM4216_RS02645 and BSM4216_RS15890 and BSM4216_RS06845
   KEGG R01357

Genes: BSM4216_RS04740, BSM4216_RS12470, BSM4216_RS13580, BSM4216_RS06885, BSM4216_RS11520, BSM4216_RS12925, BSM4216_RS01705, BSM4216_RS02645, BSM4216_RS15890, BSM4216_RS06845